Reactions with no subsystem in Escherichia coli str. K-12 substr. MG1655 (part 8 of 16)
Subsystem of eciML1515_batch (ecModels, model), a genome-scale metabolic model of Escherichia coli str. K-12 substr. MG1655. It holds 3793 reactions and 1259 genes.

- Dodecanoyl-CoA (n-C12:0CoA) + FAD + 7.7809e-06 prot_Q47146 -> FADH2 + Trans-Dodec-2-enoyl-CoA in the cytosol. Acyl-CoA dehydrogenase (dodecanoyl-CoA) (No1), encoded by fadE.
- FADH2 + Trans-Dodec-2-enoyl-CoA + 7.7809e-06 prot_Q47146 -> Dodecanoyl-CoA (n-C12:0CoA) + FAD in the cytosol. Acyl-CoA dehydrogenase (dodecanoyl-CoA) (reversible) (No1), encoded by fadE.
- 3.2489e-05 prot_P21151 + pmet_ACACT6r_REV -> Acetyl-CoA + Dodecanoyl-CoA (n-C12:0CoA) in the cytosol. Acetyl-CoA C-acyltransferase (dodecanoyl-CoA) (r) (reversible) (No2), encoded by fadA.
- 3.51339e-08 prot_P77399 + pmet_HACD6_REV -> H+ + 3-Oxotetradecanoyl-CoA + NADH in the cytosol. 3-hydroxyacyl-CoA dehydrogenase (3-oxotetradecanoyl-CoA) (reversible) (No2), encoded by fadJ.
- 4.4092e-06 prot_P21177 + pmet_ECOAH6_REV -> (S)-3-Hydroxytetradecanoyl-CoA in the cytosol. 3-hydroxyacyl-CoA dehydratase (3-hydroxytetradecanoyl-CoA) (reversible) (No2), encoded by fadB.
- FADH2 + Trans-Tetradec-2-enoyl-CoA + 7.7809e-06 prot_Q47146 -> Tetradecanoyl-CoA (n-C14:0CoA) + FAD in the cytosol. Acyl-CoA dehydrogenase (tetradecanoyl-CoA) (reversible) (No1), encoded by fadE.
- Tetradecanoyl-CoA (n-C14:0CoA) + H2O + 2.7778e-06 prot_P0AGG2 -> H+ + Tetradecanoate (n-C14:0) + Coenzyme A in the cytosol. Fatty-acid-CoA thioesterase (tetradecanoate) (No1), encoded by tesB.
- 2-Acyl-sn-glycero-3-phosphoethanolamine (n-C14:0) + ATP + Tetradecanoate (n-C14:0) + 0.00015665 prot_P31119 -> Diphosphate + Phosphatidylethanolamine (ditetradecanoyl, n-C14:0) + AMP in the cytosol. 2-acyl-glycerophospho-ethanolamine acyltransferase (n-C14:0) (No1), encoded by aas.
- ATP + Tetradecanoate (n-C14:0) + 2-Acyl-sn-glycero-3-phosphoglycerol (n-C14:0) + 0.00015665 prot_P31119 -> Diphosphate + AMP + Phosphatidylglycerol (ditetradecanoyl, n-C14:0) in the cytosol. 2-acyl-glycerophospho-glycerol acyltransferase (n-C14:0) (No1), encoded by aas.
- Tetradecanoyl-CoA (n-C14:0CoA) + FAD + 7.7809e-06 prot_Q47146 -> FADH2 + Trans-Tetradec-2-enoyl-CoA in the cytosol. Acyl-CoA dehydrogenase (tetradecanoyl-CoA) (No1), encoded by fadE.
- Trans-Tetradec-2-enoyl-CoA + 4.4092e-06 prot_P21177 -> Tetradecenoyl-CoA (n-C14:1CoA) in the cytosol. 3-cis-2-trans-enoyl-CoA isomerase (reversible) (No1), encoded by fadB.
- Tetradecenoyl-CoA (n-C14:1CoA) + H2O + 2.7778e-06 prot_P0AGG2 -> H+ + Tetradecenoate (n-C14:1) + Coenzyme A in the cytosol. Fatty-acid-CoA thioesterase (tetradecenoate) (No1), encoded by tesB.
- ATP + Tetradecenoate (n-C14:1) + 2-Acyl-sn-glycero-3-phosphoethanolamine (n-C14:1) + 0.00015665 prot_P31119 -> Phosphatidylethanolamine (ditetradec-7-enoyl, n-C14:1) + Diphosphate + AMP in the cytosol. 2-acyl-glycerophospho-ethanolamine acyltransferase (n-C14:1) (No1), encoded by aas.
- ATP + 2-Acyl-sn-glycero-3-phosphoglycerol (n-C14:1) + Tetradecenoate (n-C14:1) + 0.00015665 prot_P31119 -> Diphosphate + Phosphatidylglycerol (ditetradec-7-enoyl, n-C14:1) + AMP in the cytosol. 2-acyl-glycerophospho-glycerol acyltransferase (n-C14:1) (No1), encoded by aas.
- Tetradecenoyl-CoA (n-C14:1CoA) + 4.4092e-06 prot_P21177 -> Trans-Tetradec-2-enoyl-CoA in the cytosol. 3-cis-2-trans-enoyl-CoA isomerase (No1), encoded by fadB.
- pmet_ECOAH6 + 4.4092e-06 prot_P21177 -> H2O + Trans-Tetradec-2-enoyl-CoA in the cytosol. 3-hydroxyacyl-CoA dehydratase (3-hydroxytetradecanoyl-CoA) (No2), encoded by fadB.
- 3.51339e-08 prot_P77399 + pmet_HACD6 -> NAD+ + (S)-3-Hydroxytetradecanoyl-CoA in the cytosol. 3-hydroxyacyl-CoA dehydrogenase (3-oxotetradecanoyl-CoA) (No2), encoded by fadJ.
- 0.00019841 prot_P21151 + pmet_ACACT6r -> 3-Oxotetradecanoyl-CoA + Coenzyme A in the cytosol. Acetyl-CoA C-acyltransferase (dodecanoyl-CoA) (r) (No2), encoded by fadA.
- H2O + Decanoyl-CoA (n-C10:0CoA) + 2.7778e-06 prot_P0AGG2 -> Decanoate (n-C10:0) + H+ + Coenzyme A in the cytosol. Fatty-acid-CoA thioesterase (decanoate) (No1), encoded by tesB.
- Decanoyl-CoA (n-C10:0CoA) + FAD + 7.7809e-06 prot_Q47146 -> FADH2 + Trans-Dec-2-enoyl-CoA in the cytosol. Acyl-CoA dehydrogenase (decanoyl-CoA) (No1), encoded by fadE.
- FADH2 + Trans-Dec-2-enoyl-CoA + 7.7809e-06 prot_Q47146 -> Decanoyl-CoA (n-C10:0CoA) + FAD in the cytosol. Acyl-CoA dehydrogenase (decanoyl-CoA) (reversible) (No1), encoded by fadE.
- 3.2489e-05 prot_P76503 + pmet_ACACT5r_REV -> Acetyl-CoA + Decanoyl-CoA (n-C10:0CoA) in the cytosol. Acetyl-CoA C-acyltransferase (decanoyl-CoA) (r) (reversible) (No2), encoded by fadI.
- 3.51339e-08 prot_P77399 + pmet_HACD5_REV -> H+ + 3-Oxododecanoyl-CoA + NADH in the cytosol. 3-hydroxyacyl-CoA dehydrogenase (3-oxododecanoyl-CoA) (reversible) (No2), encoded by fadJ.
- 4.4092e-06 prot_P21177 + pmet_ECOAH5_REV -> (S)-3-Hydroxydodecanoyl-CoA in the cytosol. 3-hydroxyacyl-CoA dehydratase (3-hydroxydodecanoyl-CoA) (reversible) (No2), encoded by fadB.
- 4.4092e-06 prot_P21177 + pmet_ECOAH5 -> H2O + Trans-Dodec-2-enoyl-CoA in the cytosol. 3-hydroxyacyl-CoA dehydratase (3-hydroxydodecanoyl-CoA) (No2), encoded by fadB.
- 3.51339e-08 prot_P77399 + pmet_HACD5 -> NAD+ + (S)-3-Hydroxydodecanoyl-CoA in the cytosol. 3-hydroxyacyl-CoA dehydrogenase (3-oxododecanoyl-CoA) (No2), encoded by fadJ.
- 0.00019841 prot_P76503 + pmet_ACACT5r -> 3-Oxododecanoyl-CoA + Coenzyme A in the cytosol. Acetyl-CoA C-acyltransferase (decanoyl-CoA) (r) (No2), encoded by fadI.
- Octanoyl-CoA (n-C8:0CoA) + H2O + 2.7778e-06 prot_P0AGG2 -> H+ + Octanoate (n-C8:0) + Coenzyme A in the cytosol. Fatty-acid-CoA thioesterase (octanoate) (No1), encoded by tesB.
- Octanoyl-CoA (n-C8:0CoA) + FAD + 7.7809e-06 prot_Q47146 -> FADH2 + Trans-Oct-2-enoyl-CoA in the cytosol. Acyl-CoA dehydrogenase (octanoyl-CoA) (No1), encoded by fadE.
- FADH2 + Trans-Oct-2-enoyl-CoA + 7.7809e-06 prot_Q47146 -> Octanoyl-CoA (n-C8:0CoA) + FAD in the cytosol. Acyl-CoA dehydrogenase (octanoyl-CoA) (reversible) (No1), encoded by fadE.
- 3.2489e-05 prot_P21151 + pmet_ACACT4r_REV -> Acetyl-CoA + Octanoyl-CoA (n-C8:0CoA) in the cytosol. Acetyl-CoA C-acyltransferase (octanoyl-CoA) (r) (reversible) (No2), encoded by fadA.
- 3.51339e-08 prot_P77399 + pmet_HACD4_REV -> H+ + 3-Oxodecanoyl-CoA + NADH in the cytosol. 3-hydroxyacyl-CoA dehydrogenase (3-oxodecanoyl-CoA) (reversible) (No2), encoded by fadJ.
- 4.4092e-06 prot_P21177 + pmet_ECOAH4_REV -> (S)-3-Hydroxydecanoyl-CoA in the cytosol. 3-hydroxyacyl-CoA dehydratase (3-hydroxydecanoyl-CoA) (reversible) (No2), encoded by fadB.
- 4.4092e-06 prot_P21177 + pmet_ECOAH4 -> Trans-Dec-2-enoyl-CoA + H2O in the cytosol. 3-hydroxyacyl-CoA dehydratase (3-hydroxydecanoyl-CoA) (No2), encoded by fadB.
- 3.51339e-08 prot_P77399 + pmet_HACD4 -> NAD+ + (S)-3-Hydroxydecanoyl-CoA in the cytosol. 3-hydroxyacyl-CoA dehydrogenase (3-oxodecanoyl-CoA) (No2), encoded by fadJ.
- 0.00019841 prot_P21151 + pmet_ACACT4r -> 3-Oxodecanoyl-CoA + Coenzyme A in the cytosol. Acetyl-CoA C-acyltransferase (octanoyl-CoA) (r) (No2), encoded by fadA.
- 3.2489e-05 prot_P21151 + pmet_ACACT3r_REV -> Acetyl-CoA + Hexanoyl-CoA (n-C6:0CoA) in the cytosol. Acetyl-CoA C-acyltransferase (hexanoyl-CoA) (r) (reversible) (No2), encoded by fadA.
- 3.51339e-08 prot_P77399 + pmet_HACD3_REV -> H+ + 3-Oxooctanoyl-CoA + NADH in the cytosol. 3-hydroxyacyl-CoA dehydrogenase (3-oxooctanoyl-CoA) (reversible) (No2), encoded by fadJ.
- 4.4092e-06 prot_P21177 + pmet_ECOAH3_REV -> (S)-3-Hydroxyoctanoyl-CoA in the cytosol. 3-hydroxyacyl-CoA dehydratase (3-hydroxyoctanoyl-CoA) (reversible) (No2), encoded by fadB.
- 4.4092e-06 prot_P21177 + pmet_ECOAH3 -> H2O + Trans-Oct-2-enoyl-CoA in the cytosol. 3-hydroxyacyl-CoA dehydratase (3-hydroxyoctanoyl-CoA) (No2), encoded by fadB.
- 3.51339e-08 prot_P77399 + pmet_HACD3 -> NAD+ + (S)-3-Hydroxyoctanoyl-CoA in the cytosol. 3-hydroxyacyl-CoA dehydrogenase (3-oxooctanoyl-CoA) (No2), encoded by fadJ.
- 0.00019841 prot_P21151 + pmet_ACACT3r -> 3-Oxooctanoyl-CoA + Coenzyme A in the cytosol. Acetyl-CoA C-acyltransferase (hexanoyl-CoA) (r) (No2), encoded by fadA.
- 3.2489e-05 prot_P21151 + pmet_ACACT7r_REV -> Acetyl-CoA + Tetradecanoyl-CoA (n-C14:0CoA) in the cytosol. Acetyl-CoA C-acyltransferase (tetradecanoyl-CoA) (r) (reversible) (No2), encoded by fadA.
- 0.069444 prot_P21177 + pmet_HACD7_REV -> 3-Oxohexadecanoyl-CoA + H+ + NADH in the cytosol. 3-hydroxyacyl-CoA dehydrogenase (3-oxohexadecanoyl-CoA) (reversible) (No2), encoded by fadB.
- 4.4092e-06 prot_P21177 + pmet_ECOAH7_REV -> (S)-3-Hydroxyhexadecanoyl-CoA in the cytosol. 3-hydroxyacyl-CoA dehydratase (3-hydroxyhexadecanoyl-CoA) (reversible) (No2), encoded by fadB.
- 4.4092e-06 prot_P21177 + pmet_ECOAH7 -> H2O + Trans-Hexadec-2-enoyl-CoA in the cytosol. 3-hydroxyacyl-CoA dehydratase (3-hydroxyhexadecanoyl-CoA) (No2), encoded by fadB.
- 0.0014697 prot_P21177 + pmet_HACD7 -> NAD+ + (S)-3-Hydroxyhexadecanoyl-CoA in the cytosol. 3-hydroxyacyl-CoA dehydrogenase (3-oxohexadecanoyl-CoA) (No2), encoded by fadB.
- pmet_ACACT7r + 0.00019841 prot_P21151 -> 3-Oxohexadecanoyl-CoA + Coenzyme A in the cytosol. Acetyl-CoA C-acyltransferase (tetradecanoyl-CoA) (r) (No2), encoded by fadA.
- 5-Methyltetrahydrofolate + L-Homocysteine -> pmet_METS in the cytosol. Methionine synthase (arm), encoded by metH or metE.
- pmet_METS + 3.3347e-05 prot_P13009 -> H+ + L-Methionine + 5,6,7,8-Tetrahydrofolate in the cytosol. Methionine synthase (No1), encoded by metH.
- 5,6,7,8-Tetrahydrofolate + NADP -> pmet_DHFR_REV in the cytosol. Dihydrofolate reductase (reversible) (arm), encoded by folM or folA.
- 1.5605e-06 prot_P0AFS3 + pmet_DHFR_REV -> H+ + NADPH + 7,8-Dihydrofolate in the cytosol. Dihydrofolate reductase (reversible) (No1), encoded by folM.
- 1.1201e-05 prot_P0ABQ4 + pmet_DHFR_REV -> H+ + NADPH + 7,8-Dihydrofolate in the cytosol. Dihydrofolate reductase (reversible) (No2), encoded by folA.
- pmet_METS + 0.00061728 prot_P25665 -> H+ + L-Methionine + 5,6,7,8-Tetrahydrofolate in the cytosol. Methionine synthase (No2), encoded by metE.
- S-Methyl-L-methionine + L-Homocysteine + 0.00073099 prot_Q47690 -> H+ + 2 L-Methionine in the cytosol. Homocysteine Methyltransferase (No1), encoded by mmuM.
- pmet_CYSTL + 6.132e-06 prot_P23256 -> Ammonium + Pyruvate + L-Homocysteine in the cytosol. Cystathionine b-lyase (No2), encoded by malY.
- Succinyl-CoA + 5.787e-06 prot_P27253 -> (S)-Methylmalonyl-CoA in the cytosol. Methylmalonyl-CoA mutase (No1), encoded by scpA.
- H+ + (S)-Methylmalonyl-CoA + 5.144e-07 prot_P52045 -> Propanoyl-CoA + CO2 in the cytosol. Methylmalonyl-CoA decarboxylase (No1), encoded by scpB.
- ADP + Phosphate + Succinyl-CoA + 1.382e-06 prot_P0A836 + 1.382e-06 prot_P0AGE9 -> ATP + Succinate + Coenzyme A in the cytosol. Succinyl-CoA synthetase (ADP-forming) (reversible) (No1), encoded by sucD and sucC.
- pmet_ADCL + 0.0001634 prot_P26602 -> H+ + Pyruvate + 4-Aminobenzoate in the cytosol. 4-aminobenzoate synthase (No2), encoded by ubiC.
- ATP + UTP + L-Glutamine + H2O + 1.9841e-05 prot_P0A7E5 -> 2 H+ + CTP + ADP + Phosphate + L-Glutamate in the cytosol. CTP synthase (glutamine) (No1), encoded by pyrG.
- CTP + H2O -> pmet_NTPP4 in the cytosol. Nucleoside triphosphate pyrophosphorylase (ctp) (arm), encoded by nudG or mazG.
- 1.0767e-05 prot_P77788 + pmet_NTPP4 -> H+ + Diphosphate + CMP in the cytosol. Nucleoside triphosphate pyrophosphorylase (ctp) (No1), encoded by nudG.
- 0.0046296 prot_P0AEY3 + pmet_NTPP4 -> H+ + Diphosphate + CMP in the cytosol. Nucleoside triphosphate pyrophosphorylase (ctp) (No2), encoded by mazG.
- CTP + H2O + 1.0767e-05 prot_P39286 -> H+ + Phosphate + CDP in the cytosol. Nucleoside-triphosphatase (CTP) (No1), encoded by rsgA.
- Reduced thioredoxin + CDP -> pmet_RNDR3 in the cytosol. Ribonucleoside-diphosphate reductase (CDP) (arm), encoded by (trxA and nrdA and nrdB) or (trxC and nrdA and nrdB).
- 2.1533e-05 prot_P00452 + 2.1533e-05 prot_P69924 + 2.1533e-05 prot_P0AA25 + pmet_RNDR3 -> Oxidized thioredoxin + H2O + DCDP in the cytosol. Ribonucleoside-diphosphate reductase (CDP) (No1), encoded by trxA and nrdA and nrdB.
- H+ + Oxidized thioredoxin + NADPH -> pmet_TRDR in the cytosol. Thioredoxin reductase (NADPH) (arm), encoded by (trxB and trxA) or (trxC and trxB).
- 0.00042735 prot_P0AA25 + pmet_TRDR + 0.00042735 prot_P0A9P4 -> NADP + Reduced thioredoxin in the cytosol. Thioredoxin reductase (NADPH) (No1), encoded by trxB and trxA.
- ADP + Reduced thioredoxin -> pmet_RNDR1 in the cytosol. Ribonucleoside-diphosphate reductase (ADP) (arm), encoded by (trxC and nrdA and nrdB) or (trxA and nrdA and nrdB).
- pmet_RNDR1 + 2.1533e-05 prot_P00452 + 2.1533e-05 prot_P0AGG4 + 2.1533e-05 prot_P69924 -> DADP + Oxidized thioredoxin + H2O in the cytosol. Ribonucleoside-diphosphate reductase (ADP) (No1), encoded by trxC and nrdA and nrdB.
- pmet_RNDR1 + 2.1533e-05 prot_P00452 + 2.1533e-05 prot_P69924 + 2.1533e-05 prot_P0AA25 -> DADP + Oxidized thioredoxin + H2O in the cytosol. Ribonucleoside-diphosphate reductase (ADP) (No2), encoded by trxA and nrdA and nrdB.
- Reduced thioredoxin + UDP -> pmet_RNDR4 in the cytosol. Ribonucleoside-diphosphate reductase (UDP) (arm), encoded by (trxA and nrdA and nrdB) or (nrdA and nrdB and trxC).
- 2.1533e-05 prot_P00452 + 2.1533e-05 prot_P69924 + 2.1533e-05 prot_P0AA25 + pmet_RNDR4 -> DUDP + Oxidized thioredoxin + H2O in the cytosol. Ribonucleoside-diphosphate reductase (UDP) (No1), encoded by trxA and nrdA and nrdB.
- 2.1533e-05 prot_P00452 + 2.1533e-05 prot_P0AGG4 + 2.1533e-05 prot_P69924 + pmet_RNDR4 -> DUDP + Oxidized thioredoxin + H2O in the cytosol. Ribonucleoside-diphosphate reductase (UDP) (No2), encoded by nrdA and nrdB and trxC.
- 3'-Phosphoadenylyl sulfate + Reduced thioredoxin -> pmet_PAPSR in the cytosol. Phosphoadenylyl-sulfate reductase (thioredoxin) (arm), encoded by (trxC and cysH) or (trxA and cysH).
- 0.00082919 prot_P0AGG4 + pmet_PAPSR + 0.00082919 prot_P17854 -> 2 H+ + Sulfite + Oxidized thioredoxin + Adenosine 3',5'-bisphosphate in the cytosol. Phosphoadenylyl-sulfate reductase (thioredoxin) (No1), encoded by trxC and cysH.
- Adenosine 3',5'-bisphosphate + H2O + 2.4366e-05 prot_P22255 -> Phosphate + AMP in the cytosol. 3',5'-bisphosphate nucleotidase (No1), encoded by cysQ.
- 0.00082919 prot_P0AA25 + pmet_PAPSR + 0.00082919 prot_P17854 -> 2 H+ + Sulfite + Oxidized thioredoxin + Adenosine 3',5'-bisphosphate in the cytosol. Phosphoadenylyl-sulfate reductase (thioredoxin) (No2), encoded by trxA and cysH.
- Reduced thioredoxin + L-Methionine Sulfoxide -> pmet_METSOXR1 in the cytosol. L-methionine-S-oxide reductase (arm), encoded by (trxC and msrA) or (trxA and msrA) or (bisC and trxC) or (bisC and trxA).
- 7.5075e-05 prot_P0AGG4 + pmet_METSOXR1 + 7.5075e-05 prot_P0A744 -> L-Methionine + Oxidized thioredoxin + H2O in the cytosol. L-methionine-S-oxide reductase (No1), encoded by trxC and msrA.
- 7.5075e-05 prot_P0AA25 + pmet_METSOXR1 + 7.5075e-05 prot_P0A744 -> L-Methionine + Oxidized thioredoxin + H2O in the cytosol. L-methionine-S-oxide reductase (No2), encoded by trxA and msrA.
- 7.716e-05 prot_P0AGG4 + 7.716e-05 prot_P20099 + pmet_METSOXR1 -> L-Methionine + Oxidized thioredoxin + H2O in the cytosol. L-methionine-S-oxide reductase (No3), encoded by bisC and trxC.
- 0.17559 prot_P0AA25 + 0.17559 prot_P20099 + pmet_METSOXR1 -> L-Methionine + Oxidized thioredoxin + H2O in the cytosol. L-methionine-S-oxide reductase (No4), encoded by bisC and trxA.
- Reduced thioredoxin + L-methionine-R-sulfoxide -> pmet_METSOXR2 in the cytosol. L-methionine-R-sulfoxide reductase (arm), encoded by (trxC and msrB) or (trxA and msrB) or (msrC and trxA) or (msrC and trxC).
- 0.027778 prot_P0AGG4 + pmet_METSOXR2 + 0.027778 prot_P0A746 -> L-Methionine + Oxidized thioredoxin + H2O in the cytosol. L-methionine-R-sulfoxide reductase (No1), encoded by trxC and msrB.
- 0.027778 prot_P0AA25 + pmet_METSOXR2 + 0.027778 prot_P0A746 -> L-Methionine + Oxidized thioredoxin + H2O in the cytosol. L-methionine-R-sulfoxide reductase (No2), encoded by trxA and msrB.
- 4.0258e-05 prot_P0AA25 + pmet_METSOXR2 + 4.0258e-05 prot_P76270 -> L-Methionine + Oxidized thioredoxin + H2O in the cytosol. L-methionine-R-sulfoxide reductase (No3), encoded by msrC and trxA.
- 4.0258e-05 prot_P0AGG4 + pmet_METSOXR2 + 4.0258e-05 prot_P76270 -> L-Methionine + Oxidized thioredoxin + H2O in the cytosol. L-methionine-R-sulfoxide reductase (No4), encoded by msrC and trxC.
- GDP + Reduced thioredoxin -> pmet_RNDR2 in the cytosol. Ribonucleoside-diphosphate reductase (GDP) (arm), encoded by (trxA and nrdA and nrdB) or (trxC and nrdA and nrdB).
- 2.1533e-05 prot_P00452 + 2.1533e-05 prot_P69924 + 2.1533e-05 prot_P0AA25 + pmet_RNDR2 -> DGDP + Oxidized thioredoxin + H2O in the cytosol. Ribonucleoside-diphosphate reductase (GDP) (No1), encoded by trxA and nrdA and nrdB.
- 2.1533e-05 prot_P00452 + 2.1533e-05 prot_P0AGG4 + 2.1533e-05 prot_P69924 + pmet_RNDR2 -> DGDP + Oxidized thioredoxin + H2O in the cytosol. Ribonucleoside-diphosphate reductase (GDP) (No2), encoded by trxC and nrdA and nrdB.
- Hydrogen peroxide + Reduced thioredoxin -> pmet_THIORDXi in the cytosol. Hydrogen peroxide reductase (thioredoxin) (arm), encoded by (trxA and bcp) or btuE or (trxC and bcp).
- 5.3214e-06 prot_P0AA25 + pmet_THIORDXi + 5.3214e-06 prot_P0AE52 -> Oxidized thioredoxin + 2 H2O in the cytosol. Hydrogen peroxide reductase (thioredoxin) (No1), encoded by trxA and bcp.
- pmet_THIORDXi + 5.3214e-06 prot_P06610 -> Oxidized thioredoxin + 2 H2O in the cytosol. Hydrogen peroxide reductase (thioredoxin) (No2), encoded by btuE.
- 5.3214e-06 prot_P0AGG4 + pmet_THIORDXi + 5.3214e-06 prot_P0AE52 -> Oxidized thioredoxin + 2 H2O in the cytosol. Hydrogen peroxide reductase (thioredoxin) (No3), encoded by trxC and bcp.
- Fused thiol:disulfide interchange protein (oxidized) + Reduced thioredoxin -> pmet_DSBDR in the cytosol. DsbD reductase (arm), encoded by (trxC and dsbD) or (trxA and dsbD).
- 7.716e-05 prot_P0AGG4 + pmet_DSBDR + 7.716e-05 prot_P36655 -> Fused thiol:disulfide interchange protein (reduced) + Oxidized thioredoxin in the cytosol. DsbD reductase (No1), encoded by trxC and dsbD.
- 7.716e-05 prot_P0AA25 + pmet_DSBDR + 7.716e-05 prot_P36655 -> Fused thiol:disulfide interchange protein (reduced) + Oxidized thioredoxin in the cytosol. DsbD reductase (No2), encoded by trxA and dsbD.
- 0.00042735 prot_P0AGG4 + pmet_TRDR + 0.00042735 prot_P0A9P4 -> NADP + Reduced thioredoxin in the cytosol. Thioredoxin reductase (NADPH) (No2), encoded by trxC and trxB.
- 2.1533e-05 prot_P00452 + 2.1533e-05 prot_P0AGG4 + 2.1533e-05 prot_P69924 + pmet_RNDR3 -> Oxidized thioredoxin + H2O + DCDP in the cytosol. Ribonucleoside-diphosphate reductase (CDP) (No2), encoded by trxC and nrdA and nrdB.
- ATP + CDP -> pmet_NDPK3 in the cytosol. Nucleoside-diphosphate kinase (ATP:CDP) (arm), encoded by ndk or adk.
- 1.0522e-06 prot_P0A763 + pmet_NDPK3 -> CTP + ADP in the cytosol. Nucleoside-diphosphate kinase (ATP:CDP) (No1), encoded by ndk.
- 1,2-dihexadecanoyl-sn-glycerol 3-phosphate + H+ + CTP + 3.1141e-05 prot_P0ABG1 -> Diphosphate + CDP-1,2-dihexadecanoylglycerol in the cytosol. CDP-diacylglycerol synthetase (n-C16:0) (No1), encoded by cdsA.
- H2O + CDP-1,2-dihexadecanoylglycerol + 1.8618e-07 prot_P06282 -> 1,2-dihexadecanoyl-sn-glycerol 3-phosphate + 2 H+ + CMP in the cytosol. CDP-Diacylglycerol pyrophostatase (n-C16:0) (No1), encoded by cdh.
- 1,2-dihexadecanoyl-sn-glycerol 3-phosphate + H2O + 9.5785e-07 prot_P0A924 -> Phosphate + 1,2-Diacyl-sn-glycerol (dihexadecanoyl, n-C16:0) in the cytosol. Phosphatidate phosphatase (n-C16:0) (No1), encoded by pgpB.
- ATP + 1,2-Diacyl-sn-glycerol (dihexadecanoyl, n-C16:0) + 1.2077e-05 prot_P0ABN1 -> 1,2-dihexadecanoyl-sn-glycerol 3-phosphate + H+ + ADP in the cytosol. Diacylglycerol kinase (n-C16:0) (No1), encoded by dgkA.
- L-Serine + CDP-1,2-dihexadecanoylglycerol + 8.547e-07 prot_P23830 -> H+ + Phosphatidylserine (dihexadecanoyl, n-C16:0) + CMP in the cytosol. Phosphatidylserine syntase (n-C16:0) (No1), encoded by pssA.
- H+ + Phosphatidylserine (dihexadecanoyl, n-C16:0) + 7.5758e-07 prot_P0A8K1 -> Phosphatidylethanolamine + CO2 in the cytosol. Phosphatidylserine decarboxylase (n-C16:0) (No1), encoded by psd.
- H+ + 1,2-dioctadec-11-enoyl-sn-glycerol 3-phosphate + CTP + 3.1141e-05 prot_P0ABG1 -> Diphosphate + CDP-1,2-dioctadec-11-enoylglycerol in the cytosol. CDP-diacylglycerol synthetase (n-C18:1) (No1), encoded by cdsA.
- CDP-1,2-dioctadec-11-enoylglycerol + H2O + 1.8618e-07 prot_P06282 -> 2 H+ + 1,2-dioctadec-11-enoyl-sn-glycerol 3-phosphate + CMP in the cytosol. CDP-Diacylglycerol pyrophostatase (n-C18:1) (No1), encoded by cdh.
- 1,2-dioctadec-11-enoyl-sn-glycerol 3-phosphate + H2O + 9.5785e-07 prot_P0A924 -> Phosphate + 1,2-Diacyl-sn-glycerol (dioctadec-11-enoyl, n-C18:1) in the cytosol. Phosphatidate phosphatase (n-C18:1) (No1), encoded by pgpB.
- ATP + 1,2-Diacyl-sn-glycerol (dioctadec-11-enoyl, n-C18:1) + 1.2077e-05 prot_P0ABN1 -> H+ + 1,2-dioctadec-11-enoyl-sn-glycerol 3-phosphate + ADP in the cytosol. Diacylglycerol kinase (n-C18:1) (No1), encoded by dgkA.
- L-Serine + CDP-1,2-dioctadec-11-enoylglycerol + 8.547e-07 prot_P23830 -> H+ + Phosphatidylserine (dioctadec-11-enoyl, n-C18:1) + CMP in the cytosol. Phosphatidylserine syntase (n-C18:1) (No1), encoded by pssA.
- H+ + Phosphatidylserine (dioctadec-11-enoyl, n-C18:1) + 7.5758e-07 prot_P0A8K1 -> Phosphatidylethanolamine (dioctadec-11-enoyl, n-C18:1) + CO2 in the cytosol. Phosphatidylserine decarboxylase (n-C18:1) (No1), encoded by psd.
- H+ + CTP + 1,2-dioctadecanoyl-sn-glycerol 3-phosphate + 3.1141e-05 prot_P0ABG1 -> CDP-1,2-dioctadecanoylglycerol + Diphosphate in the cytosol. CDP-diacylglycerol synthetase (n-C18:0) (No1), encoded by cdsA.
- L-Serine + CDP-1,2-dioctadecanoylglycerol + 8.547e-07 prot_P23830 -> H+ + Phosphatidylserine (dioctadecanoyl, n-C18:0) + CMP in the cytosol. Phosphatidylserine syntase (n-C18:0) (No1), encoded by pssA.
- H+ + Phosphatidylserine (dioctadecanoyl, n-C18:0) + 7.5758e-07 prot_P0A8K1 -> Phosphatidylethanolamine (dioctadecanoyl, n-C18:0) + CO2 in the cytosol. Phosphatidylserine decarboxylase (n-C18:0) (No1), encoded by psd.
- CDP-1,2-dioctadecanoylglycerol + H2O + 1.8618e-07 prot_P06282 -> 2 H+ + 1,2-dioctadecanoyl-sn-glycerol 3-phosphate + CMP in the cytosol. CDP-Diacylglycerol pyrophostatase (n-C18:0) (No1), encoded by cdh.
- H2O + 1,2-dioctadecanoyl-sn-glycerol 3-phosphate + 9.5785e-07 prot_P0A924 -> Phosphate + 1,2-Diacyl-sn-glycerol (dioctadecanoyl, n-C18:0) in the cytosol. Phosphatidate phosphatase (n-C18:0) (No1), encoded by pgpB.
- ATP + 1,2-Diacyl-sn-glycerol (dioctadecanoyl, n-C18:0) + 1.2077e-05 prot_P0ABN1 -> H+ + ADP + 1,2-dioctadecanoyl-sn-glycerol 3-phosphate in the cytosol. Diacylglycerol kinase (n-C18:0) (No1), encoded by dgkA.
- H+ + 1,2-ditetradec-7-enoyl-sn-glycerol 3-phosphate + CTP + 3.1141e-05 prot_P0ABG1 -> CDP-1,2-ditetradec-7-enoylglycerol + Diphosphate in the cytosol. CDP-diacylglycerol synthetase (n-C14:1) (No1), encoded by cdsA.
- CDP-1,2-ditetradec-7-enoylglycerol + H2O + 1.8618e-07 prot_P06282 -> 2 H+ + 1,2-ditetradec-7-enoyl-sn-glycerol 3-phosphate + CMP in the cytosol. CDP-Diacylglycerol pyrophostatase (n-C14:1) (No1), encoded by cdh.
- 1,2-ditetradec-7-enoyl-sn-glycerol 3-phosphate + H2O + 9.5785e-07 prot_P0A924 -> Phosphate + 1,2-Diacyl-sn-glycerol (ditetradec-7-enoyl, n-C14:1) in the cytosol. Phosphatidate phosphatase (n-C14:1) (No1), encoded by pgpB.
- ATP + 1,2-Diacyl-sn-glycerol (ditetradec-7-enoyl, n-C14:1) + 1.2077e-05 prot_P0ABN1 -> H+ + 1,2-ditetradec-7-enoyl-sn-glycerol 3-phosphate + ADP in the cytosol. Diacylglycerol kinase (n-C14:1) (No1), encoded by dgkA.
- L-Serine + CDP-1,2-ditetradec-7-enoylglycerol + 8.547e-07 prot_P23830 -> H+ + CMP + Phosphatidylserine (ditetradec-7-enoyl, n-C14:1) in the cytosol. Phosphatidylserine syntase (n-C14:1) (No1), encoded by pssA.
- H+ + Phosphatidylserine (ditetradec-7-enoyl, n-C14:1) + 7.5758e-07 prot_P0A8K1 -> Phosphatidylethanolamine (ditetradec-7-enoyl, n-C14:1) + CO2 in the cytosol. Phosphatidylserine decarboxylase (n-C14:1) (No1), encoded by psd.
- H+ + CTP + 1,2-didodecanoyl-sn-glycerol 3-phosphate + 3.1141e-05 prot_P0ABG1 -> CDP-1,2-didodecanoylglycerol + Diphosphate in the cytosol. CDP-diacylglycerol synthetase (n-C12:0) (No1), encoded by cdsA.
- CDP-1,2-didodecanoylglycerol + H2O + 1.8618e-07 prot_P06282 -> 2 H+ + 1,2-didodecanoyl-sn-glycerol 3-phosphate + CMP in the cytosol. CDP-Diacylglycerol pyrophostatase (n-C12:0) (No1), encoded by cdh.
- H2O + 1,2-didodecanoyl-sn-glycerol 3-phosphate + 9.5785e-07 prot_P0A924 -> Phosphate + 1,2-Diacyl-sn-glycerol (didodecanoyl, n-C12:0) in the cytosol. Phosphatidate phosphatase (n-C12:0) (No1), encoded by pgpB.
- ATP + 1,2-Diacyl-sn-glycerol (didodecanoyl, n-C12:0) + 1.2077e-05 prot_P0ABN1 -> H+ + ADP + 1,2-didodecanoyl-sn-glycerol 3-phosphate in the cytosol. Diacylglycerol kinase (n-C12:0) (No1), encoded by dgkA.
- CDP-1,2-didodecanoylglycerol + L-Serine + 8.547e-07 prot_P23830 -> H+ + Phosphatidylserine (didodecanoyl, n-C12:0) + CMP in the cytosol. Phosphatidylserine syntase (n-C12:0) (No1), encoded by pssA.
- H+ + Phosphatidylserine (didodecanoyl, n-C12:0) + 7.5758e-07 prot_P0A8K1 -> Phosphatidylethanolamine (didodecanoyl, n-C12:0) + CO2 in the cytosol. Phosphatidylserine decarboxylase (n-C12:0) (No1), encoded by psd.
- CTP + ADP -> pmet_NDPK3_REV in the cytosol. Nucleoside-diphosphate kinase (ATP:CDP) (reversible) (arm), encoded by ndk or adk.
- 1.213e-06 prot_P0A763 + pmet_NDPK3_REV -> ATP + CDP in the cytosol. Nucleoside-diphosphate kinase (ATP:CDP) (reversible) (No1), encoded by ndk.
- Phosphoenolpyruvate + H+ + CDP + 8.6697e-08 prot_P21599 -> CTP + Pyruvate in the cytosol. Pyruvate kinase(4) (No1), encoded by pykA.
- ADP + CDP + 2.5484e-06 prot_P0A6I0 -> ATP + CMP in the cytosol. Cytidylate kinase (CMP) (reversible) (No1), encoded by cmk.
- 3.5476e-07 prot_P69441 + pmet_NDPK3_REV -> ATP + CDP in the cytosol. Nucleoside-diphosphate kinase (ATP:CDP) (reversible) (No2), encoded by adk.
- 8.547e-07 prot_P69441 + pmet_NDPK3 -> CTP + ADP in the cytosol. Nucleoside-diphosphate kinase (ATP:CDP) (No2), encoded by adk.
- L-Glutamine + H2O -> pmet_GLUN in the cytosol. Glutaminase (arm), encoded by glsA or glsB.
- pmet_GLUN + 2.7503e-06 prot_P77454 -> Ammonium + L-Glutamate in the cytosol. Glutaminase (No1), encoded by glsA.
- pmet_GLUN + 2.7503e-06 prot_P0A6W0 -> Ammonium + L-Glutamate in the cytosol. Glutaminase (No2), encoded by glsB.
- 2 ATP + L-Glutamine + Bicarbonate + H2O + 2.9551e-05 prot_P00968 + 2.9551e-05 prot_P0A6F1 -> 2 H+ + 2 ADP + Phosphate + L-Glutamate + Carbamoyl phosphate in the cytosol. Carbamoyl-phosphate synthase (glutamine-hydrolysing) (No1), encoded by carA and carB.
- 2 H+ + ADP + Carbamoyl phosphate + 8.7078e-07 prot_P37306 -> Ammonium + ATP + CO2 in the cytosol. Carbamate kinase (reversible) (No1), encoded by ybcF.
- 5-[(5-phospho-1-deoxyribulos-1-ylamino)methylideneamino]-1-(5-phosphoribosyl)imidazole-4-carboxamide + 1.9425e-05 prot_P10371 -> 1-(5-Phosphoribosyl)-5-[(5-phosphoribosylamino)methylideneamino]imidazole-4-carboxamide in the cytosol. 1-(5-phosphoribosyl)-5-[(5-phosphoribosylamino)methylideneamino)imidazole-4-carboxamide isomerase (reversible) (No1), encoded by hisA.
- 2.2806e-06 prot_P33570 + pmet_TKT1_REV -> Alpha-D-Ribose 5-phosphate + D-Xylulose 5-phosphate in the cytosol. Transketolase (reversible) (No2), encoded by tktB.
- pmet_FBA + 1.9562e-05 prot_P0A991 -> Dihydroxyacetone phosphate + Glyceraldehyde 3-phosphate in the cytosol. Fructose-bisphosphate aldolase (No2), encoded by fbaB.
- pmet_PFK + 4.4803e-06 prot_P06999 -> H+ + ADP + D-Fructose 1,6-bisphosphate in the cytosol. Phosphofructokinase (No2), encoded by pfkB.
- 9.8608e-05 prot_P0A8Y5 + pmet_F6PP -> D-Fructose + Phosphate in the cytosol. D-fructose 6-phosphate phosphatase (No2), encoded by yidA.
- 2.6455e-06 prot_P77475 + pmet_F6PP -> D-Fructose + Phosphate in the cytosol. D-fructose 6-phosphate phosphatase (No3), encoded by yqaB.
- 2.6455e-06 prot_P77625 + pmet_F6PP -> D-Fructose + Phosphate in the cytosol. D-fructose 6-phosphate phosphatase (No4), encoded by hxpA.
- 9.8608e-05 prot_P27848 + pmet_F6PP -> D-Fructose + Phosphate in the cytosol. D-fructose 6-phosphate phosphatase (No5), encoded by yigL.
- D-Glucosamine 6-phosphate + 3.5162e-05 prot_P31120 -> D-Glucosamine 1-phosphate in the cytosol. Phosphoglucosamine mutase (reversible) (No1), encoded by glmM.
- D-Glucosamine 1-phosphate + 3.5162e-05 prot_P31120 -> D-Glucosamine 6-phosphate in the cytosol. Phosphoglucosamine mutase (No1), encoded by glmM.
- pmet_FBP + 1.0684e-05 prot_P0A9C9 -> Phosphate + D-Fructose 6-phosphate in the cytosol. Fructose-bisphosphatase (No2), encoded by glpX.
- pmet_FBP + 1.0684e-05 prot_P21437 -> Phosphate + D-Fructose 6-phosphate in the cytosol. Fructose-bisphosphatase (No3), encoded by yggF.
- pmet_FBP + 0.00018643 prot_P0A8Y5 -> Phosphate + D-Fructose 6-phosphate in the cytosol. Fructose-bisphosphatase (No4), encoded by yidA.
- 0.13889 prot_P0A991 + pmet_FBA_REV -> D-Fructose 1,6-bisphosphate in the cytosol. Fructose-bisphosphate aldolase (reversible) (No2), encoded by fbaB.
- pmet_F6PA + 1.0808e-05 prot_P32669 -> Glyceraldehyde 3-phosphate + Dihydroxyacetone in the cytosol. Fructose 6-phosphate aldolase (No2), encoded by fsaB.
- 5.3316e-07 prot_P32669 + pmet_F6PA_REV -> D-Fructose 6-phosphate in the cytosol. Fructose 6-phosphate aldolase (reversible) (No2), encoded by fsaB.
- pmet_G3PD5 + 8.3417e-06 prot_P13035 -> Dihydroxyacetone phosphate + Ubiquinol-8 in the cytosol. Glycerol-3-phosphate dehydrogenase (ubiquinone-8) (No2), encoded by glpD.
- 1.6876e-07 prot_P0A9Q7 + pmet_ALCD19 -> NAD+ + Glycerol in the cytosol. Alcohol dehydrogenase (glycerol) (No2), encoded by adhE.
- 3-Phospho-D-glycerate + NAD+ + 2.0576e-05 prot_P0A9T0 -> H+ + NADH + 3-Phosphohydroxypyruvate in the cytosol. Phosphoglycerate dehydrogenase (No1), encoded by serA.
- H2O + 3-Phosphohydroxypyruvate + 1.8618e-07 prot_P43337 -> Phosphate + Hydroxypyruvate in the cytosol. 3-phosphohydroxypyruvate phosphatase (No1), encoded by nudL.
- H+ + Hydroxypyruvate + NADPH -> pmet_HPYRRy in the cytosol. Hydroxypyruvate reductase (NADPH) (arm), encoded by ghrA or ghrB.
- 9.2593e-10 prot_P75913 + pmet_HPYRRy -> NADP + (R)-Glycerate in the cytosol. Hydroxypyruvate reductase (NADPH) (No1), encoded by ghrA.
- ATP + (R)-Glycerate + 7.9365e-07 prot_P77364 -> H+ + 3-Phospho-D-glycerate + ADP in the cytosol. Glycerate kinase (No1), encoded by glxK.
- 3-Phospho-D-glycerate -> pmet_PGM_REV in the cytosol. Phosphoglycerate mutase (reversible) (arm), encoded by gpmA or gpmM.
- 8.6806e-08 prot_P62707 + pmet_PGM_REV -> D-Glycerate 2-phosphate in the cytosol. Phosphoglycerate mutase (reversible) (No1), encoded by gpmA.
- D-Glycerate 2-phosphate -> pmet_PGM in the cytosol. Phosphoglycerate mutase (arm), encoded by gpmA or gpmM.
- pmet_PGM + 2.3874e-06 prot_P62707 -> 3-Phospho-D-glycerate in the cytosol. Phosphoglycerate mutase (No1), encoded by gpmA.
- pmet_PGM + 2.7233e-06 prot_P37689 -> 3-Phospho-D-glycerate in the cytosol. Phosphoglycerate mutase (No2), encoded by gpmM.
- 2.7233e-06 prot_P37689 + pmet_PGM_REV -> D-Glycerate 2-phosphate in the cytosol. Phosphoglycerate mutase (reversible) (No2), encoded by gpmM.
- NAD+ + (R)-Glycerate -> pmet_TRSARr_REV in the cytosol. Tartronate semialdehyde reductase (reversible) (arm), encoded by glxR or garR.
- 1.1431e-06 prot_P77161 + pmet_TRSARr_REV -> H+ + 2-Hydroxy-3-oxopropanoate + NADH in the cytosol. Tartronate semialdehyde reductase (reversible) (No1), encoded by glxR.
- 2-Hydroxy-3-oxopropanoate + 2.0126e-08 prot_P30147 -> Hydroxypyruvate in the cytosol. Hydroxypyruvate isomerase (reversible) (No1), encoded by hyi.
- H+ + Hydroxypyruvate + NADH -> pmet_HPYRRx in the cytosol. Hydroxypyruvate reductase (NADH) (arm), encoded by ghrA or ghrB.
- 1.2626e-09 prot_P75913 + pmet_HPYRRx -> NAD+ + (R)-Glycerate in the cytosol. Hydroxypyruvate reductase (NADH) (No1), encoded by ghrA.
- 1.2626e-09 prot_P37666 + pmet_HPYRRx -> NAD+ + (R)-Glycerate in the cytosol. Hydroxypyruvate reductase (NADH) (No2), encoded by ghrB.
- Hydroxypyruvate + 2.0126e-08 prot_P30147 -> 2-Hydroxy-3-oxopropanoate in the cytosol. Hydroxypyruvate isomerase (No1), encoded by hyi.
- 1.1431e-06 prot_P0ABQ2 + pmet_TRSARr_REV -> H+ + 2-Hydroxy-3-oxopropanoate + NADH in the cytosol. Tartronate semialdehyde reductase (reversible) (No2), encoded by garR.
- 9.2593e-10 prot_P37666 + pmet_HPYRRy -> NADP + (R)-Glycerate in the cytosol. Hydroxypyruvate reductase (NADPH) (No2), encoded by ghrB.
- Methylglyoxal + H2O + 0.00010643 prot_P31658 -> H+ + D-Lactate in the cytosol. Glyoxalase III (No1), encoded by hchA.
- H+ + Methylglyoxal + NADPH -> pmet_ALR2 in the cytosol. Aldose reductase (methylglyoxal) (arm), encoded by dkgA or dkgB or yeaE or gpr.
- 3.4294e-06 prot_Q46857 + pmet_ALR2 -> NADP + Acetol cytosol in the cytosol. Aldose reductase (methylglyoxal) (No1), encoded by dkgA.
- H+ + NADH + Acetol cytosol + 8.4175e-05 prot_P0A9S5 -> NAD+ + (R)-Propane-1,2-diol in the cytosol. Aldose reductase (acetol) (No1), encoded by gldA.
- 0.00010684 prot_P30863 + pmet_ALR2 -> NADP + Acetol cytosol in the cytosol. Aldose reductase (methylglyoxal) (No2), encoded by dkgB.
- pmet_ALR2 + 3.4294e-06 prot_P76234 -> NADP + Acetol cytosol in the cytosol. Aldose reductase (methylglyoxal) (No3), encoded by yeaE.
- pmet_ALR2 + 3.4294e-06 prot_Q46851 -> NADP + Acetol cytosol in the cytosol. Aldose reductase (methylglyoxal) (No4), encoded by gpr.
- H+ + Methylglyoxal + NADH + 8.4175e-05 prot_P0A9S5 -> NAD+ + D-Lactaldehyde in the cytosol. D-Lactaldehyde:NAD+ 1-oxidoreductase (No1), encoded by gldA.
- H+ + NADPH + D-Lactaldehyde + 5.3419e-06 prot_P75691 -> (R)-Propane-1,2-diol + NADP in the cytosol. Propane-1,2-diol:NADP+ 1-oxidoreductase (No1), encoded by yahK.
- H+ + Methylglyoxal + NADH + 3.8052e-07 prot_P77256 -> NAD+ + Acetol cytosol in the cytosol. Aldose reductase (methylglyoxal) (nadh) (No1), encoded by ydjG.
- Phosphoenolpyruvate [cytosol] + N-Acetyl-D-mannosamine [periplasm] + 1.2995e-06 prot_P08839 [cytosol] + 1.2995e-06 prot_P0AA04 [cytosol] + 1.2995e-06 prot_P69797 [cytosol] + 1.2995e-06 prot_P69801 [cytosol] + 1.2995e-06 prot_P69805 [cytosol] -> N-Acetyl-D-mannosamine 6-phosphate [cytosol] + Pyruvate [cytosol]. N-acetyl-D-mannosamine transport via PTS  (periplasm) (No1), encoded by ptsH and manY and ptsI and manX and manZ.
- N-Acetyl-D-mannosamine 6-phosphate + 1.2626e-08 prot_P0A761 -> N-Acetyl-D-glucosamine 6-phosphate in the cytosol. N-acetylmannosamine 6-phosphate epimerase (No1), encoded by nanE.
- N-Acetyl-D-glucosamine 6-phosphate + H2O + 1.5694e-06 prot_P0AF18 -> Acetate + D-Glucosamine 6-phosphate in the cytosol. N-acetylglucosamine-6-phosphate deacetylase (No1), encoded by nagA.
- N-Acetyl-D-glucosamine 6-phosphate + 1.2626e-08 prot_P0A761 -> N-Acetyl-D-mannosamine 6-phosphate in the cytosol. N-acetylmannosamine 6-phosphate epimerase (reversible) (No1), encoded by nanE.
- Phosphoenolpyruvate [cytosol] + L-Ascorbate [periplasm] + 1.2995e-06 prot_P08839 [cytosol] + 1.2995e-06 prot_P0AA04 [cytosol] + 1.2995e-06 prot_P39301 [cytosol] + 1.2995e-06 prot_P69820 [cytosol] + 1.2995e-06 prot_P69822 [cytosol] -> L-ascorbate-6-phosphate [cytosol] + Pyruvate [cytosol]. L-ascorbate transport via PEP:Pyr PTS (periplasm) (No1), encoded by ulaC and ulaA and ptsH and ptsI and ulaB.
- L-ascorbate-6-phosphate + H2O + 9.6084e-07 prot_P39300 -> 3-keto-L-gulonate-6-phosphate + H+ in the cytosol. L-ascorbate 6-phosphate lactonase (No1), encoded by ulaG.
- 3-keto-L-gulonate-6-phosphate + H+ -> pmet_KG6PDC in the cytosol. 3-keto-L-gulonate 6-phosphate decarboxylase (arm), encoded by ulaD or sgbH.
- pmet_KG6PDC + 4.3403e-06 prot_P39304 -> L-Xylulose 5-phosphate + CO2 in the cytosol. 3-keto-L-gulonate 6-phosphate decarboxylase (No1), encoded by ulaD.
- L-Xylulose 5-phosphate -> pmet_X5PL3E in the cytosol. L-xylulose 5-phosphate 3-epimerase (arm), encoded by ulaE or sgbU.
- pmet_X5PL3E + 1.2626e-08 prot_P39305 -> L-Ribulose 5-phosphate in the cytosol. L-xylulose 5-phosphate 3-epimerase (No1), encoded by ulaE.
- pmet_X5PL3E + 1.2626e-08 prot_P37679 -> L-Ribulose 5-phosphate in the cytosol. L-xylulose 5-phosphate 3-epimerase (No2), encoded by sgbU.